One subsystem of Lactobacillus paracasei subsp. paracasei Lpp48 (Tjmoutinho/Lactobacillus), a genome-scale metabolic model of Lacticaseibacillus paracasei subsp. paracasei Lpp48: 18 reactions and 20 genes.
The model file names no subsystems; reactions are grouped by the subsystem or pathway that their identifiers have in BiGG, VMH, KEGG or MetaCyc, so a group may be only a fragment of its pathway.

1. ATP:L-aspartate 4-phosphotransferase, EC 2.7.2.4
   ATP + L-Aspartate ⇌ ADP + 4-Phospho-L-aspartate  (cytosol)
   Genes: 1256217_._3_._peg_._252

2. L-Aspartate-4-semialdehyde:NADP+ oxidoreductase (phosphorylating), EC 1.2.1.11
   NADPH + H+ + 4-Phospho-L-aspartate → NADP + Phosphate + L-Aspartate4-semialdehyde  (cytosol)
   Genes: 1256217_._3_._peg_._1805 or 1256217_._3_._peg_._1805

3. ATP:(R)-glycerate 3-phosphotransferase, EC 2.7.1.31
   ATP + Glycerate ⇌ ADP + H+ + 3-Phosphoglycerate  (cytosol)
   Genes: 1256217_._3_._peg_._2921

4. 3-Phospho-D-glycerate:NAD+ 2-oxidoreductase, EC 1.1.1.95
   NAD + 3-Phosphoglycerate ⇌ NADH + H+ + 3-Phosphonooxypyruvate  (cytosol)
   Genes: 1256217_._3_._peg_._2896

5. D-Glycerate:NADP+ 2-oxidoreductase, EC 1.1.1.79, 1.1.1.81
   NADP + Glycerate ⇌ NADPH + H+ + Hydroxypyruvate  (cytosol)
   Genes: 1256217_._3_._peg_._546 or 1256217_._3_._peg_._546

6. D-Glycerate:NAD+ 2-oxidoreductase, EC 1.1.1.26, 1.1.1.29, 1.1.1.81
   NAD + Glycerate ⇌ NADH + H+ + Hydroxypyruvate  (cytosol)
   Genes: 1256217_._3_._peg_._546 or 1256217_._3_._peg_._546 or 1256217_._3_._peg_._546

7. ATP:L-homoserine O-phosphotransferase, EC 2.7.1.39
   ATP + L-Homoserine ⇌ ADP + H+ + O-Phospho-L-homoserine  (cytosol)
   Genes: 1256217_._3_._peg_._1928

8. O-phospho-L-homoserine phosphate-lyase (adding water;L-threonine-forming), EC 4.2.3.1, 4.2.99.2
   H2O + O-Phospho-L-homoserine → Phosphate + L-Threonine  (cytosol)
   Genes: 1256217_._3_._peg_._719

9. L-threonine ammonia-lyase (2-oxobutanoate-forming), EC 4.3.1.19
   L-Threonine → NH3 + 2-Oxobutyrate  (cytosol)
   Genes: 1256217_._3_._peg_._1909

10. L-Arginine:glycine amidinotransferase, EC 2.1.4.1
   Glycine + L-Arginine ⇌ Ornithine + Glycocyamine  (cytosol)
   Genes: 1256217_._3_._peg_._2181

11. rxn12191, EC 1.1.1.-, 1.1.1.1
   NADP + Choline ⇌ NADPH + H+ + Betaine aldehyde  (cytosol)
   Genes: 1256217_._3_._peg_._2622 or 1256217_._3_._peg_._730

12. choline dehydrogenase, EC 1.1.1.1
   NAD + Choline ⇌ NADH + H+ + Betaine aldehyde  (cytosol)
   Genes: 1256217_._3_._peg_._2622 or 1256217_._3_._peg_._730

13. L-cystathionine cysteine-lyase (deaminating; 2-oxobutanoate-forming), EC 4.4.1.1
   H2O + Cystathionine → NH3 + L-Cysteine + 2-Oxobutyrate  (cytosol)
   Genes: 1256217_._3_._peg_._1419

14. L-serine ammonia-lyase, EC 4.2.1.13, 4.3.1.17, 4.3.1.19
   L-Serine → NH3 + Pyruvate  (cytosol)
   Genes: 1256217_._3_._peg_._1227 and 1256217_._3_._peg_._2061

15. dihydrolipoylprotein:NAD+ oxidoreductase, EC 1.8.1.4
   NAD + Dihydrolipolprotein ⇌ NADH + H+ + Lipoylprotein  (cytosol)
   Genes: 1256217_._3_._peg_._684 or 1256217_._3_._peg_._684

16. 5,10-Methylenetetrahydrofolate:glycine hydroxymethyltransferase, EC 2.1.2.1
   H2O + Glycine + 5-10-Methylenetetrahydrofolate ⇌ L-Serine + Tetrahydrofolate  (cytosol)
   Genes: 1256217_._3_._peg_._750

17. L-serine hydro-lyase [adding 1-C-(indol-3-yl)glycerol 3-phosphate; L-tryptophan and glyceraldehyde-3-phosphate-forming], EC 4.2.1.20
   L-Serine + Indoleglycerol phosphate → H2O + L-Tryptophan + Glyceraldehyde3-phosphate  (cytosol)
   Genes: 1256217_._3_._peg_._2578 and 1256217_._3_._peg_._2579

18. S-aminomethyldihydrolipoylprotein:(6S)-tetrahydrofolate aminomethyltransferase (ammonia-forming), EC 2.1.2.10
   Tetrahydrofolate + S-Aminomethyldihydrolipoylprotein → NH3 + 5-10-Methylenetetrahydrofolate + Dihydrolipolprotein  (cytosol)
   Genes: 1256217_._3_._peg_._684 or (1256217_._3_._peg_._1705 or 1256217_._3_._peg_._1706)

Genes: 1256217_._3_._peg_._1227, 1256217_._3_._peg_._2061, 1256217_._3_._peg_._684, 1256217_._3_._peg_._252, 1256217_._3_._peg_._2921, 1256217_._3_._peg_._750, 1256217_._3_._peg_._1805, 1256217_._3_._peg_._1909, 1256217_._3_._peg_._546, 1256217_._3_._peg_._1928, 1256217_._3_._peg_._2181, 1256217_._3_._peg_._2622, 1256217_._3_._peg_._730, 1256217_._3_._peg_._719, 1256217_._3_._peg_._2896, 1256217_._3_._peg_._1705, 1256217_._3_._peg_._1706, 1256217_._3_._peg_._1419, 1256217_._3_._peg_._2578, 1256217_._3_._peg_._2579

Subsystem: Glycine, serine and threonine metabolism